One subsystem of AGORA2 Escherichia coli 99 1805, a genome-scale metabolic model of Escherichia coli 99 1805, version 2.01: 184 reactions and 5 genes.

1. 1-hydroxy S-ibuprofen beta-glucuronidase
   1-hydroxy S-ibuprofen-glucuronide + H2O -> 1-hydroxy S-ibuprofen + D-glucuronate + H+  (cytosol)
   Genes: 1005436.3.1951_56.peg or 1005436.3.1952_56.peg

2. 1-OH-midazolam-glucuronide beta-glucuronidase
   1-OH-midazolam-glucuronide + H2O -> 1-OH-midazolam + D-glucuronate  (cytosol)
   Genes: 1005436.3.1951_56.peg or 1005436.3.1952_56.peg

3. 2-hydroxy-atorvastatin-acyl-glucuronide beta-glucuronidase
   2-hydroxy-atorvastatin-acyl-glucuronide + H2O -> 2-hydroxy-atorvastatin-acid / ortho-hydroxy-atorvastatin acid + D-glucuronate + H+  (cytosol)
   Genes: 1005436.3.1951_56.peg or 1005436.3.1952_56.peg

4. 2-hydroxy-atorvastatin-lactone-glucuronide beta-glucuronidase
   2-hydroxy-atorvastatin-lactone-glucuronide + H2O -> 2-hydroxy-atorvastatin-lactone / ortho-hydroxy-atorvastatin lactone + D-glucuronate  (cytosol)
   Genes: 1005436.3.1951_56.peg or 1005436.3.1952_56.peg

5. 2-hydroxy-S-ibuprofen beta-glucuronidase
   2-hydroxy S-ibuprofen-glucuronide + H2O -> 2-hydroxy-S-ibuprofen + D-glucuronate + H+  (cytosol)
   Genes: 1005436.3.1951_56.peg or 1005436.3.1952_56.peg

6. 2-Hydroxy Carbamazepine Glucuronide beta-glucuronidase
   2-Hydroxy Carbamazepine Glucuronide + H2O -> 2-Hydroxycarbamazepine + D-glucuronate  (cytosol)
   Genes: 1005436.3.1951_56.peg or 1005436.3.1952_56.peg

7. 2-Hydroxymetronidazole Glucuronide beta-glucuronidase
   2-Hydroxymetronidazole Glucuronide + H2O -> 2-Hydroxymetronidazole + D-glucuronate  (cytosol)
   Genes: 1005436.3.1951_56.peg or 1005436.3.1952_56.peg

8. 3-hydroxy S-ibuprofen beta-glucuronidase
   3-hydroxy S-ibuprofen-glucuronide + H2O -> 3-hydroxy S-ibuprofen + D-glucuronate + H+  (cytosol)
   Genes: 1005436.3.1951_56.peg or 1005436.3.1952_56.peg

9. 3-Hydroxy Carbamazepine Glucuronide beta-glucuronidase
   3-Hydroxy Carbamazepine Glucuronide + H2O -> 3-Hydroxycarbamazepine + D-glucuronate  (cytosol)
   Genes: 1005436.3.1951_56.peg or 1005436.3.1952_56.peg

10. 3-Hydroxydesloratadine Glucuronide beta-glucuronidase
   3-Hydroxydesloratadine Glucuronide + H2O -> 3-Hydroxydesloratadine + D-glucuronate  (cytosol)
   Genes: 1005436.3.1951_56.peg or 1005436.3.1952_56.peg

11. 3-Hydroxy N-Desethylamiodarone Glucuronide (3-Hydroxy_MDEA_Glc) (M15) beta-glucuronidase
   3-Hydroxy N-Desethylamiodarone Glucuronide (3-Hydroxy_MDEA_Glc) (M15) + H2O -> 3-Hydroxy N-Desethylamiodarone (3-Hydroxy_MDEA) (M8) + D-glucuronate  (cytosol)
   Genes: 1005436.3.1951_56.peg or 1005436.3.1952_56.peg

12. 3-Hydroxymorphinan O-Glucuronide beta-glucuronidase
   3-Hydroxymorphinan O-Glucuronide + H2O -> 3-Hydroxymorphinan + D-glucuronate  (cytosol)
   Genes: 1005436.3.1951_56.peg or 1005436.3.1952_56.peg

13. 4-Dehydroxytempol 1-O-Glucuronide beta-glucuronidase
   4-Dehydroxytempol 1-O-Glucuronide + H2O -> 4-Dehydroxytempol + D-glucuronate + H+  (cytosol)
   Genes: 1005436.3.1951_56.peg or 1005436.3.1952_56.peg

14. 4-OH-midazolam-glucuronide beta-glucuronidase
   4-OH-midazolam-glucuronide + H2O -> 4-OH-midazolam + D-glucuronate  (cytosol)
   Genes: 1005436.3.1951_56.peg or 1005436.3.1952_56.peg

15. 4-Hydroxydiclofenac Glucuronide beta-glucuronidase
   4-Hydroxydiclofenac Glucuronide + H2O -> 4-Hydroxydiclofenac + D-glucuronate + H+  (cytosol)
   Genes: 1005436.3.1951_56.peg or 1005436.3.1952_56.peg

16. 4-Hydroxybenzyl Ketoprofen Glucuronide beta-glucuronidase
   4-Hydroxybenzyl Ketoprofen Glucuronide + H2O -> 4-Hydroxybenzyl Ketoprofen + D-glucuronate + H+  (cytosol)
   Genes: 1005436.3.1951_56.peg or 1005436.3.1952_56.peg

17. 4-Hydroxy Levamisole Glucuronide beta-glucuronidase
   4-Hydroxy Levamisole Glucuronide + H2O -> 4-Hydroxy Levamisole (M1) + D-glucuronate  (cytosol)
   Genes: 1005436.3.1951_56.peg or 1005436.3.1952_56.peg

18. 4-Hydroxymethamphetamine Glucuronide beta-glucuronidase
   4-Hydroxymethamphetamine Glucuronide + H2O -> 4-Hydroxymethamphetamine + D-glucuronate + H+  (cytosol)
   Genes: 1005436.3.1951_56.peg or 1005436.3.1952_56.peg

19. 4-Hydroxypropranolol Glucuronide beta-glucuronidase
   4-Hydroxypropranolol Glucuronide + H2O -> 4-Hydroxypropanolol + D-glucuronate  (cytosol)
   Genes: 1005436.3.1951_56.peg or 1005436.3.1952_56.peg

20. 4-Hydroxy Triazolam Glucuronide beta-glucuronidase
   4-Hydroxy Triazolam Glucuronide + H2O -> 4-Hydroxytriazolam + D-glucuronate  (cytosol)
   Genes: 1005436.3.1951_56.peg or 1005436.3.1952_56.peg

21. 4-Hydroxyvoriconazole Glucuronide beta-glucuronidase
   4-Hydroxyvoriconazole Glucuronide + H2O -> 4-Hydroxyvoriconazole + D-glucuronate + H+  (cytosol)
   Genes: 1005436.3.1951_56.peg or 1005436.3.1952_56.peg

22. 5-hydroxy-fluvastatin-glucuronide beta-glucuronidase
   5-hydroxy-fluvastatin-glucuronide + H2O -> 5-hydroxy-fluvastatin + D-glucuronate  (cytosol)
   Genes: 1005436.3.1951_56.peg or 1005436.3.1952_56.peg

23. 5-Hydroxy-Sulfapyridine-O-Glucuronide beta-glucuronidase
   5-Hydroxy-Sulfapyridine-O-Glucuronide + H2O -> 5-Hydroxy-Sulfapyridine + D-glucuronate + H+  (cytosol)
   Genes: 1005436.3.1951_56.peg or 1005436.3.1952_56.peg

24. 6-beta-OH-gliclazide-glucuronide beta-glucuronidase
   6-beta-OH-gliclazide-glucuronide + H2O -> 6-beta-OH-gliclazide + D-glucuronate  (cytosol)
   Genes: 1005436.3.1951_56.peg or 1005436.3.1952_56.peg

25. 6-hydroxy-fluvastatin-glucuronide beta-glucuronidase
   6-hydroxy-fluvastatin-glucuronide + H2O -> 6-hydroxy-fluvastatin + D-glucuronate  (cytosol)
   Genes: 1005436.3.1951_56.peg or 1005436.3.1952_56.peg

26. 7-beta-OH-gliclazide beta-glucuronidase
   7-beta-OH-gliclazide-glucuronide + H2O -> 7-beta-OH-gliclazide + D-glucuronate  (cytosol)
   Genes: 1005436.3.1951_56.peg or 1005436.3.1952_56.peg

27. 7-hydroxy-Efavirenz Glucuronide beta-glucuronidase
   7-hydroxy-Efavirenz Glucuronide + H2O -> 7-hydroxy-Efavirenz + D-glucuronate + H+  (cytosol)
   Genes: 1005436.3.1951_56.peg or 1005436.3.1952_56.peg

28. 8 14-Dihydroxyefavirenz Glucuronide beta-glucuronidase
   8,14-Dihydroxyefavirenz Glucuronide + H2O -> 8,14-Dihydroxyefavirenz + D-glucuronate + H+  (cytosol)
   Genes: 1005436.3.1951_56.peg or 1005436.3.1952_56.peg

29. 8-hydroxy-Efavirenz Glucuronide beta-glucuronidase
   8-hydroxy-Efavirenz Glucuronide + H2O -> 8-hydroxy-Efavirenz + D-glucuronate + H+  (cytosol)
   Genes: 1005436.3.1951_56.peg or 1005436.3.1952_56.peg

30. 5-aminosalicylic acid acetylation
   5-Aminosalicylic Acid (Mesalamine) + Acetyl-CoA -> N-Acetyl-5-Aminosalicylic Acid + CoA  (cytosol)
   Genes: 1005436.3.1801_48.peg or 1005436.3.1802_48.peg

31. Acetaminophen glucuronide beta-glucuronidase
   Acetaminophen glucuronide + H2O -> acetaminophen/ paracetamol + D-glucuronate  (cytosol)
   Genes: 1005436.3.1951_56.peg or 1005436.3.1952_56.peg

32. Acetaminophen Glucuronide beta-glucuronidase
   Acetaminophen Glucuronide + H2O -> acetaminophen/ paracetamol + D-glucuronate  (cytosol)
   Genes: 1005436.3.1951_56.peg or 1005436.3.1952_56.peg

33. Acetyl 4-Aminobenzoylglycine Glucuronide beta-glucuronidase
   Acetyl 4-Aminobenzoylglycine Glucuronide + H2O -> Acetyl 4-Aminobenzoylglycine + D-glucuronate  (cytosol)
   Genes: 1005436.3.1951_56.peg or 1005436.3.1952_56.peg

34. Glycerone Phosphate Phosphohydrolase (Fostamatinib), periplasmatic
   O2 [periplasm] + R788 (Fostamatinib) [periplasm] -> CO2 [periplasm] + H+ [cytosol] + phosphate [cytosol] + R406 [periplasm]

35. 4-Hydroxyalprazolam Glucuronide beta-glucuronidase
   4-Hydroxyalprazolam Glucuronide + H2O -> 4-Hydroxyalprazolam + D-glucuronate  (cytosol)
   Genes: 1005436.3.1951_56.peg or 1005436.3.1952_56.peg

36. Alpha-Hydroxyalprazolam Glucuronide beta-glucuronidase
   Alpha-Hydroxyalprazolam Glucuronide + H2O -> Alpha-Hydroxyalprazolam + D-glucuronate  (cytosol)
   Genes: 1005436.3.1951_56.peg or 1005436.3.1952_56.peg

37. Desmethylalfentanil Glucuronide (AM14 Glucuronide) beta-glucuronidase
   Desmethylalfentanil Glucuronide (AM14 Glucuronide) + H2O -> Desmethylalfentanil (AM14) + D-glucuronate + H+  (cytosol)
   Genes: 1005436.3.1951_56.peg or 1005436.3.1952_56.peg

38. AM1c-glucuronide (cyclosporine) beta-glucuronidase
   AM1c-glucuronide (cyclosporine) + H2O -> AM1c (cyclosporine) + D-glucuronate  (cytosol)
   Genes: 1005436.3.1951_56.peg or 1005436.3.1952_56.peg

39. N-(4-Hydroxyphenyl)Propanamide Glucuronide (AM5 Glucuronide) beta-glucuronidase
   N-(4-Hydroxyphenyl)Propanamide Glucuronide (AM5 Glucuronide) + H2O -> N-(4-Hydroxyphenyl)Propanamide (AM5) + D-glucuronate + H+  (cytosol)
   Genes: 1005436.3.1951_56.peg or 1005436.3.1952_56.peg

40. Desmethylnoralfentanil Glucuronide (AM6 Glucuronide) beta-glucuronidase
   Desmethylnoralfentanil Glucuronide (AM6 Glucuronide) + H2O -> Desmethylnoralfentanil (AM6) + D-glucuronate + H+  (cytosol)
   Genes: 1005436.3.1951_56.peg or 1005436.3.1952_56.peg

41. Carboxylamiodarone Glucuronide (M19) beta-glucuronidase
   Carboxylamiodarone Glucuronide (M19) + H2O -> Carboxylamiodarone (M12) + D-glucuronate + H+  (cytosol)
   Genes: 1005436.3.1951_56.peg or 1005436.3.1952_56.peg

42. Amiodarone Glucuronide (M16) beta-glucuronidase
   Amiodarone Glucuronide (M16) + H2O -> Amiodarone + D-glucuronate + H+  (cytosol)
   Genes: 1005436.3.1951_56.peg or 1005436.3.1952_56.peg

43. Amantadine M6 Glucuronide beta-glucuronidase
   Amantadine M6 Glucuronide + H2O -> Oxidation Product Of M3 M6 + D-glucuronate  (cytosol)
   Genes: 1005436.3.1951_56.peg or 1005436.3.1952_56.peg

44. 4-Aminobenzoylglycine Glucuronide beta-glucuronidase
   4-Aminobenzoylglycine Glucuronide + H2O -> 4-Aminobenzoylglycine + D-glucuronate  (cytosol)
   Genes: 1005436.3.1951_56.peg or 1005436.3.1952_56.peg

45. atorvastatin-acyl-glucuronide / G2 beta-glucuronidase
   atorvastatin-acyl-glucuronide / G2 -> atorvastatin-lactone + D-glucuronate  (cytosol)
   Genes: 1005436.3.1951_56.peg or 1005436.3.1952_56.peg

46. atorvastatin-ether-glucuronide -G1 beta-glucuronidase
   atorvastatin-ether-glucuronide -G1 + 2 H2O -> atorvastatin-acid + 2 D-glucuronate  (cytosol)
   Genes: 1005436.3.1951_56.peg or 1005436.3.1952_56.peg

47. atorvastatin-lactone-ether-glucuronide / G3 beta-glucuronidase
   atorvastatin-lactone-ether-glucuronide / G3 + H2O -> atorvastatin-lactone + D-glucuronate  (cytosol)
   Genes: 1005436.3.1951_56.peg or 1005436.3.1952_56.peg

48. Bis-(P-Hydroxy-Phenyl)-Pyridyl-2-Methane Glucuronide beta-glucuronidase
   Bis-(P-Hydroxy-Phenyl)-Pyridyl-2-Methane Glucuronide + H2O -> (Bis-(P-Hydroxyphenyl)-Pyridyl-2-Methane + D-glucuronate + H+  (cytosol)
   Genes: 1005436.3.1951_56.peg or 1005436.3.1952_56.peg

49. BILR M10 beta-glucuronidase
   BILR M10 + H2O -> BILR 355 + D-glucuronate + H+  (cytosol)
   Genes: 1005436.3.1951_56.peg or 1005436.3.1952_56.peg

50. BILR M12 beta-glucuronidase
   BILR M12 + H2O -> BILR M7 + D-glucuronate + H+  (cytosol)
   Genes: 1005436.3.1951_56.peg or 1005436.3.1952_56.peg

51. BILR M15 beta-glucuronidase
   BILR M15 + H2O -> BILR M14 + D-glucuronate + H+  (cytosol)
   Genes: 1005436.3.1951_56.peg or 1005436.3.1952_56.peg

52. BILR M16 beta-glucuronidase
   BILR M16 + H2O -> BILR 355 + D-glucuronate + H+  (cytosol)
   Genes: 1005436.3.1951_56.peg or 1005436.3.1952_56.peg

53. Bosentan Glucuronide beta-glucuronidase
   Bosentan Glucuronide + H2O -> Bosentan + D-glucuronate + H+  (cytosol)
   Genes: 1005436.3.1951_56.peg or 1005436.3.1952_56.peg

54. Benzoic Acid Glucuronide beta-glucuronidase
   Benzoic Acid Glucuronide + H2O -> benzoate + D-glucuronate + H+  (cytosol)
   Genes: 1005436.3.1951_56.peg or 1005436.3.1952_56.peg

55. Chloramphenicol Microbiota nitroreduction, periplasmatic
   Chloramphenicol [periplasm] + H+ [cytosol] + NADPH [cytosol] <-> H2O [cytosol] + NADP+ [cytosol] + Nitrosochloramphenicol [periplasm]

56. S-carboxy ibuprofen beta-glucuronidase
   S-carboxy ibuprofen glucuronide + H2O -> S-carboxy ibuprofen + D-glucuronate + H+  (cytosol)
   Genes: 1005436.3.1951_56.peg or 1005436.3.1952_56.peg

57. Carbamazepine Glucuronide beta-glucuronidase
   Carbamazepine Glucuronide + H2O -> Carbamazepine + D-glucuronate  (cytosol)
   Genes: 1005436.3.1951_56.peg or 1005436.3.1952_56.peg

58. Cytochrome Cbb3 oxidase (Ubiquinol), periplasmatic
   4 H+ [cytosol] + 0.5 O2 [cytosol] + Ubiquinol-8 [cytosol] -> H2O [cytosol] + 4 H+ [periplasm] + Ubiquinone-8 [cytosol]

59. CD6168 Glucuronide beta-glucuronidase
   CD6168 Glucuronide + H2O -> CD6168 + D-glucuronate + 2 H+  (cytosol)
   Genes: 1005436.3.1951_56.peg or 1005436.3.1952_56.peg

60. Chloramphenicol 3-Glucuronide beta-glucuronidase
   Chloramphenicol 3-Glucuronide + H2O -> Chloramphenicol + D-glucuronate  (cytosol)
   Genes: 1005436.3.1951_56.peg or 1005436.3.1952_56.peg

61. Carboxycelecoxib Glucuronide beta-glucuronidase
   Carboxycelecoxib Glucuronide + H2O -> Carboxycelecoxib + D-glucuronate + H+  (cytosol)
   Genes: 1005436.3.1951_56.peg or 1005436.3.1952_56.peg

62. Celecoxib Glucuronide beta-glucuronidase
   Celecoxib Glucuronide + H2O -> Celecoxib + D-glucuronate  (cytosol)
   Genes: 1005436.3.1951_56.peg or 1005436.3.1952_56.peg

63. Clopidogrel Acyl-Beta-D-Glucuronide beta-glucuronidase
   Clopidogrel Acyl-Beta-D-Glucuronide + H2O -> Clopidogrel Carboxylic Acid + D-glucuronate  (cytosol)
   Genes: 1005436.3.1951_56.peg or 1005436.3.1952_56.peg

64. cerivastatin-M1-glucuronide beta-glucuronidase
   cerivastatin-M1-glucuronide + H2O -> cerivastatin-M1 + D-glucuronate  (cytosol)
   Genes: 1005436.3.1951_56.peg or 1005436.3.1952_56.peg

65. cerivastatin-M23-glucuronide beta-glucuronidase
   cerivastatin-M23-glucuronide + H2O -> cerivastatin-M23 + D-glucuronate  (cytosol)
   Genes: 1005436.3.1951_56.peg or 1005436.3.1952_56.peg

66. Clonazepam Microbiota nitroreduction, periplasmatic
   Clonazepam [periplasm] + 3 H+ [cytosol] + 3 NADPH [cytosol] <-> 7-Aminoclonazepam [periplasm] + 2 H2O [cytosol] + 3 NADP+ [cytosol]

67. Deaminated Amiodarone Glucuronide (M14) beta-glucuronidase
   Deaminated Amiodarone Glucuronide (M14) + H2O -> Deaminated Amiodarone (M5) + D-glucuronate  (cytosol)
   Genes: 1005436.3.1951_56.peg or 1005436.3.1952_56.peg

68. Diclofenac Acyl Glucuronide beta-glucuronidase
   Diclofenac Acyl Glucuronide + H2O -> Diclofenac + D-glucuronate + H+  (cytosol)
   Genes: 1005436.3.1951_56.peg or 1005436.3.1952_56.peg

69. Di-N-Desethylamiodarone Glucuronide Conjugate (DDEA_Glc) beta-glucuronidase
   Di-N-Desethylamiodarone Glucuronide Conjugate (DDEA_Glc) + H2O -> Di-N-Desethylamiodarone (DDEA) + D-glucuronate  (cytosol)
   Genes: 1005436.3.1951_56.peg or 1005436.3.1952_56.peg

70. Desmethylastemozole Glucuronide beta-glucuronidase
   Desmethylastemozole Glucuronide + H2O -> Desmethylastemizole + D-glucuronate  (cytosol)
   Genes: 1005436.3.1951_56.peg or 1005436.3.1952_56.peg

71. Digoxin 16-Glucuronide beta-glucuronidase
   Digoxin 16-Glucuronide + H2O -> Digoxin + D-glucuronate + H+  (cytosol)
   Genes: 1005436.3.1951_56.peg or 1005436.3.1952_56.peg

72. Deleobuvir Glucuronide beta-glucuronidase
   Deleobuvir Glucuronide + H2O -> Deleobuvir + D-glucuronate + 2 H+  (cytosol)
   Genes: 1005436.3.1951_56.peg or 1005436.3.1952_56.peg

73. Donepezil Metabolite M11 beta-glucuronidase
   Donepezil Metabolite M11 + H2O -> 6-O-Desmethyldonepezil + D-glucuronate  (cytosol)
   Genes: 1005436.3.1951_56.peg or 1005436.3.1952_56.peg

74. Donepezil Metabolite M12 beta-glucuronidase
   Donepezil Metabolite M12 + H2O -> 5-O-Desmethyl Donepezil + D-glucuronate  (cytosol)
   Genes: 1005436.3.1951_56.peg or 1005436.3.1952_56.peg

75. Donepezil Metabolite M13 beta-glucuronidase
   Donepezil Metabolite M13 + H2O -> Donepezil Metabolite M9 + D-glucuronate  (cytosol)
   Genes: 1005436.3.1951_56.peg or 1005436.3.1952_56.peg

76. Donepezil Metabolite M14 beta-glucuronidase
   Donepezil Metabolite M14 + H2O -> Donepezil Metabolite M9 + D-glucuronate  (cytosol)
   Genes: 1005436.3.1951_56.peg or 1005436.3.1952_56.peg

77. Etravarine Dihydroxylated Glucuronide beta-glucuronidase
   Etravarine Dihydroxylated Glucuronide + H2O -> Etravarine Dihydroxylated (M4, M5, M6) + D-glucuronate + H+  (cytosol)
   Genes: 1005436.3.1951_56.peg or 1005436.3.1952_56.peg

78. Dihydroxyvoriconazole Glucuronide beta-glucuronidase
   Dihydroxyvoriconazole Glucuronide + H2O -> Dihydroxyvoriconazole + D-glucuronate + H+  (cytosol)
   Genes: 1005436.3.1951_56.peg or 1005436.3.1952_56.peg

79. Dextrorphan O-Glucuronide beta-glucuronidase
   Dextrorphan O-Glucuronide + H2O -> Dextrorphan + D-glucuronate + H+  (cytosol)
   Genes: 1005436.3.1951_56.peg or 1005436.3.1952_56.peg

80. Efavirenz Glucuronide beta-glucuronidase
   Efavirenz Glucuronide + H2O -> Efavirenz + D-glucuronate + H+  (cytosol)
   Genes: 1005436.3.1951_56.peg or 1005436.3.1952_56.peg

81. Eltrombopag Glucuronide (M2) beta-glucuronidase
   Eltrombopag Glucuronide (M2) + H2O -> Eltrombopag + D-glucuronate + H+  (cytosol)
   Genes: 1005436.3.1951_56.peg or 1005436.3.1952_56.peg

82. Eltrombopag M4 (Glucuronide Conjugate) beta-glucuronidase
   Eltrombopag M4 (Glucuronide Conjugate) + H2O -> D-glucuronate + H+ + Sb_Y (Intermediate Of M4)  (cytosol)
   Genes: 1005436.3.1951_56.peg or 1005436.3.1952_56.peg

83. Estradiol-17-glucuronide beta-glucuronidase
   17beta-estradiol 3-glucosiduronic acid + H2O -> Estradiol c + D-glucuronate + H+  (cytosol)
   Genes: 1005436.3.1951_56.peg or 1005436.3.1952_56.peg

84. Estriol-16-glucuronide beta-glucuronidase
   16-Glucuronide-estriol + H2O -> Estriol c + D-glucuronate + H+  (cytosol)
   Genes: 1005436.3.1951_56.peg or 1005436.3.1952_56.peg

85. Estrone-3-glucuronide beta-glucuronidase
   estrone 3-glucosiduronic acid + H2O -> Estrone cytosol + D-glucuronate + H+  (cytosol)
   Genes: 1005436.3.1951_56.peg or 1005436.3.1952_56.peg

86. Ezetimibe Glucuronide beta-glucuronidase
   Ezetimibe Glucuronide + H2O -> Ezetimibe + D-glucuronate  (cytosol)
   Genes: 1005436.3.1951_56.peg or 1005436.3.1952_56.peg

87. Cytosine Deaminase (5-Fluorocytosine)
   5-Fluorocytosine + H2O + H+ -> 5-Fluorouracil + Ammonium  (cytosol)
   Genes: 1005436.3.439.peg

88. Cytosine Deaminase (5-Fluorocytosine), periplasmatic
   5-Fluorocytosine + H2O + H+ -> 5-Fluorouracil + Ammonium  (periplasm)

89. fluvstatin-glucuronide beta-glucuronidase
   fluvstatin-glucuronide + H2O -> fluvastatin + D-glucuronate  (cytosol)
   Genes: 1005436.3.1951_56.peg or 1005436.3.1952_56.peg

90. des-isopropyl-dihydro-fluvastatin-tetranor-glucuronide beta-glucuronidase
   des-isopropyl-dihydro-fluvastatin-tetranor-glucuronide + H2O -> des-isopropyl-dihydro-fluvastatin-tetranor + D-glucuronate  (cytosol)
   Genes: 1005436.3.1951_56.peg or 1005436.3.1952_56.peg

91. Galantamine Glucuronide beta-glucuronidase
   Galantamine Glucuronide + H2O -> D-glucuronate + Galantamine  (cytosol)
   Genes: 1005436.3.1951_56.peg or 1005436.3.1952_56.peg

92. Gemfibrozil 1-O-Beta-Glucuronide beta-glucuronidase
   Gemfibrozil 1-O-Beta-Glucuronide + H2O -> D-glucuronate + Gemfibrozil + H+  (cytosol)
   Genes: 1005436.3.1951_56.peg or 1005436.3.1952_56.peg

93. M3 Glucuronide beta-glucuronidase
   M3 Glucuronide + H2O -> D-glucuronate + Gemfibrozil M3 (Benzoic Acid Metabolite) + H+  (cytosol)
   Genes: 1005436.3.1951_56.peg or 1005436.3.1952_56.peg

94. M2 Glucuronide beta-glucuronidase
   M2 Glucuronide + H2O -> D-glucuronate + Gemfibrozil M2 (Benzyl Alcohol Metabolite) + H+  (cytosol)
   Genes: 1005436.3.1951_56.peg or 1005436.3.1952_56.peg

95. M1 Glucuronide beta-glucuronidase
   M1 Glucuronide + H2O -> D-glucuronate + Gemfibrozil M1 (4-Ring Hydroxylated Metabolite) + H+  (cytosol)
   Genes: 1005436.3.1951_56.peg or 1005436.3.1952_56.peg

96. glucuronide-thiomethyl-acetaminophen conjugate beta-glucuronidase
   glucuronide-thiomethyl-acetaminophen conjugate + H2O -> D-glucuronate + thiomethyl-conjugate-acetaminophen  (cytosol)
   Genes: 1005436.3.1951_56.peg or 1005436.3.1952_56.peg

97. H+/K+ Gastric/Non-Gastric P-ATPase And ABC ATPase, periplasmatic, EC 3.6.3.10, 3.6.3.12
   ATP [cytosol] + H2O [cytosol] + potassium [periplasm] -> ADP [cytosol] + H+ [periplasm] + potassium [cytosol] + phosphate [cytosol]

98. Hesperetin 3 7-Diglucuronide beta-glucuronidase
   H2O + Hesperetin 3,7-Diglucuronide -> D-glucuronate + Hesperetin 7-O-Glucuronide (Aglycone Of Hesperidin)  (cytosol)
   Genes: 1005436.3.1951_56.peg or 1005436.3.1952_56.peg

99. Hesperetin 7-O-Glucuronide (Aglycone Of Hesperidin) beta-glucuronidase
   H2O + Hesperetin 7-O-Glucuronide (Aglycone Of Hesperidin) -> D-glucuronate + Hesperetin  (cytosol)
   Genes: 1005436.3.1951_56.peg or 1005436.3.1952_56.peg

100. Hesperetin 3 7-Diglucuronide beta-glucuronidase
   H2O + Hesperetin 3,7-Diglucuronide -> D-glucuronate + Hesperetin 3-O-Glucuronide (Aglycone Of Hesperidin)  (cytosol)
   Genes: 1005436.3.1951_56.peg or 1005436.3.1952_56.peg

101. Hesperetin 3-O-Glucuronide (Aglycone Of Hesperidin) beta-glucuronidase
   H2O + Hesperetin 3-O-Glucuronide (Aglycone Of Hesperidin) -> D-glucuronate + Hesperetin  (cytosol)
   Genes: 1005436.3.1951_56.peg or 1005436.3.1952_56.peg

102. Hesperetin 3-O-Glucuronide 7-Sulfate beta-glucuronidase
   H2O + Hesperetin 3-O-Glucuronide 7-Sulfate -> D-glucuronate + H+ + Hesperetin 7-O-Sulfate  (cytosol)
   Genes: 1005436.3.1951_56.peg or 1005436.3.1952_56.peg

103. Hesperetin 7-O-Glucuronide 3-Sulfate beta-glucuronidase
   H2O + Hesperetin 7-O-Glucuronide 3-Sulfate -> D-glucuronate + H+ + Hesperetin 3-O-Sulfate  (cytosol)
   Genes: 1005436.3.1951_56.peg or 1005436.3.1952_56.peg

104. ibuprofen acyl glucuronide beta-glucuronidase
   H2O + ibuprofen acyl glucuronide -> D-glucuronate + H+ + ibuprofen-S  (cytosol)
   Genes: 1005436.3.1951_56.peg or 1005436.3.1952_56.peg

105. Indomethacin Glucuronide beta-glucuronidase
   H2O + Indomethacin Glucuronide -> D-glucuronate + H+ + Indomethacin  (cytosol)
   Genes: 1005436.3.1951_56.peg or 1005436.3.1952_56.peg

106. Indanyl Glucuronide M1 beta-glucuronidase
   H2O + Indanyl Glucuronide M1 -> D-glucuronate + H+ + Indinavir  (cytosol)
   Genes: 1005436.3.1951_56.peg or 1005436.3.1952_56.peg

107. 5-aminosalicylic acid acetylation
   Acetyl-CoA + Isoniazid <-> N-Acetylisoniazid + CoA  (cytosol)
   Genes: 1005436.3.1801_48.peg or 1005436.3.1802_48.peg

108. Isosorbide 5-Mononitrate 2-Beta-D-Glucuronide beta-glucuronidase
   H2O + Isosorbide 5-Mononitrate 2-Beta-D-Glucuronide -> D-glucuronate + Isosorbide 5-Mononitrate  (cytosol)
   Genes: 1005436.3.1951_56.peg or 1005436.3.1952_56.peg

109. Ketoprofen Glucuronide beta-glucuronidase
   H2O + Ketoprofen Glucuronide -> D-glucuronate + H+ + Ketoprofen (2-(3-Benzoylphenyl)Propionic Acid)  (cytosol)
   Genes: 1005436.3.1951_56.peg or 1005436.3.1952_56.peg

110. Losartan-N1-glucuronide beta-glucuronidase
   H2O + Losartan-N1-glucuronide -> D-glucuronate + H+ + Losartan  (cytosol)
   Genes: 1005436.3.1951_56.peg or 1005436.3.1952_56.peg

111. Losartan-M4 (glucuronide derivative) beta-glucuronidase
   H2O + Losartan-M4 (glucuronide derivative) -> D-glucuronate + H+ + Losartan-E3174/ losartan-M6  (cytosol)
   Genes: 1005436.3.1951_56.peg or 1005436.3.1952_56.peg

112. Losartan-N2-glucuronide / Losartan-M7 beta-glucuronidase
   H2O + Losartan-N2-glucuronide / Losartan-M7 -> D-glucuronate + H+ + Losartan  (cytosol)
   Genes: 1005436.3.1951_56.peg or 1005436.3.1952_56.peg

113. Midazolam-glucuronide beta-glucuronidase
   H2O + Midazolam-Glucuronide -> D-glucuronate + H+ + Midazolam  (cytosol)
   Genes: 1005436.3.1951_56.peg or 1005436.3.1952_56.peg

114. Midazolam Glucuronide beta-glucuronidase
   H2O + Midazolam Glucuronide -> D-glucuronate + Midazolam  (cytosol)
   Genes: 1005436.3.1951_56.peg or 1005436.3.1952_56.peg

115. Misonidazole Glucuronide beta-glucuronidase
   H2O + Misonidazole Glucuronide -> D-glucuronate + Misonidazole  (cytosol)
   Genes: 1005436.3.1951_56.peg or 1005436.3.1952_56.peg

116. Morphine 3-Glucuronide beta-glucuronidase
   H2O + Morphine 3-Glucuronide -> D-glucuronate + H+ + Morphine  (cytosol)
   Genes: 1005436.3.1951_56.peg or 1005436.3.1952_56.peg

117. Morphine 6-Glucuronide beta-glucuronidase
   H2O + Morphine 6-Glucuronide -> D-glucuronate + H+ + Morphine  (cytosol)
   Genes: 1005436.3.1951_56.peg or 1005436.3.1952_56.peg

118. Metronidazole Beta-D-Glucuronide beta-glucuronidase
   H2O + Metronidazole Beta-D-Glucuronide -> D-glucuronate + Metronidazole  (cytosol)
   Genes: 1005436.3.1951_56.peg or 1005436.3.1952_56.peg

119. Nisoldipine (M5) Glucuronide beta-glucuronidase
   H2O + Nisoldipine (M5) Glucuronide -> D-glucuronate + H+ + Nisoldipine (M5)  (cytosol)
   Genes: 1005436.3.1951_56.peg or 1005436.3.1952_56.peg

120. Norverapamil Glucuronide beta-glucuronidase
   H2O + H+ + Norverapamil Glucuronide -> D-glucuronate + Norverapamil  (cytosol)
   Genes: 1005436.3.1951_56.peg or 1005436.3.1952_56.peg

121. beta-glucuronidase reaction product export Norverapamil, periplasmatic
   Norverapamil [cytosol] -> Norverapamil [periplasm]

122. Nitrazepam Microbiota nitroreduction, periplasmatic
   3 H+ [periplasm] + 3 NADPH [cytosol] + Nitrazepam, Benzalin, Neozepam [periplasm] <-> 7-Amino Nitrozepam [periplasm] + 2 H2O [periplasm] + 3 NADP+ [cytosol]

123. N-Hydroxylated Phenacetin Glucuronide beta-glucuronidase
   N-Hydroxylated Phenacetin Glucuronide + H2O -> N-Hydroxylated Phenacetin + D-glucuronate  (cytosol)
   Genes: 1005436.3.1951_56.peg or 1005436.3.1952_56.peg

124. O-Desmethylepigalantamine Glucuronide beta-glucuronidase
   H2O + O-Desmethylepigalantamine Glucuronide -> D-glucuronate + O-Desmethylepigalantamine  (cytosol)
   Genes: 1005436.3.1951_56.peg or 1005436.3.1952_56.peg

125. O-Desmethylgalantamine Glucuronide beta-glucuronidase
   H2O + O-Desmethylgalantamine Glucuronide -> D-glucuronate + O-Desmethylgalantamine  (cytosol)
   Genes: 1005436.3.1951_56.peg or 1005436.3.1952_56.peg

126. Etravarine Monohydroxylated Glucuronide (M7) beta-glucuronidase
   H2O + Etravarine Monohydroxylated Glucuronide (M7) -> D-glucuronate + H+ + Etravarine Monohydroxylated (M1, M2, M3)  (cytosol)
   Genes: 1005436.3.1951_56.peg or 1005436.3.1952_56.peg

127. Phenobarbital O-Glucuronide beta-glucuronidase
   H2O + Phenobarbital O-Glucuronide -> D-glucuronate + P-Hydroxyphenobarbital  (cytosol)
   Genes: 1005436.3.1951_56.peg or 1005436.3.1952_56.peg

128. 3-(3-Hydroxyphenyl)Propionate Glucuronide beta-glucuronidase
   H2O + 3-(3-Hydroxyphenyl)Propionate Glucuronide -> D-glucuronate + p-hydroxyphenylpropionic acid  (cytosol)
   Genes: 1005436.3.1951_56.peg or 1005436.3.1952_56.peg

129. Phenacetin Glucuronide beta-glucuronidase
   H2O + Phenacetin Glucuronide -> N-Hydroxylated Phenacetin + D-glucuronate  (cytosol)
   Genes: 1005436.3.1951_56.peg or 1005436.3.1952_56.peg

130. Probenecid Acyl Beta-D-Glucuronide beta-glucuronidase
   H2O + Probenecid Acyl Beta-D-Glucuronide -> D-glucuronate + H+ + Probenecid  (cytosol)
   Genes: 1005436.3.1951_56.peg or 1005436.3.1952_56.peg

131. Prontosil Glucuronide beta-glucuronidase
   H2O + Prontosil Glucuronide -> D-glucuronate + Prontosil  (cytosol)
   Genes: 1005436.3.1951_56.peg or 1005436.3.1952_56.peg

132. Propranolol Glucuronide beta-glucuronidase
   H2O + Propranolol Glucuronide -> D-glucuronate + Propranolol  (cytosol)
   Genes: 1005436.3.1951_56.peg or 1005436.3.1952_56.peg

133. Paroxetine Mii Glucuronide beta-glucuronidase
   H2O + Paroxetine Mii Glucuronide -> D-glucuronate + H+ + Paroxetine Mii  (cytosol)
   Genes: 1005436.3.1951_56.peg or 1005436.3.1952_56.peg

134. Paroxetine Mi Glucuronide beta-glucuronidase
   H2O + Paroxetine Mi Glucuronide -> D-glucuronate + H+ + Paroxetine Mi  (cytosol)
   Genes: 1005436.3.1951_56.peg or 1005436.3.1952_56.peg

135. pitavastatin-glucuronide beta-glucuronidase
   2 H2O + pitavastatin-glucuronide -> 2 D-glucuronate + 2 H+ + pitavastatin  (cytosol)
   Genes: 1005436.3.1951_56.peg or 1005436.3.1952_56.peg

136. pravastatin glucuronide beta-glucuronidase
   H2O + pravastatin glucuronide -> D-glucuronate + pravastatin  (cytosol)
   Genes: 1005436.3.1951_56.peg or 1005436.3.1952_56.peg

137. Lactam N-Glucuronide Of R406 beta-glucuronidase
   H2O + Lactam N-Glucuronide Of R406 -> D-glucuronate + H+ + R406  (cytosol)
   Genes: 1005436.3.1951_56.peg or 1005436.3.1952_56.peg

138. Glucuronide R529 beta-glucuronidase
   H2O + Glucuronide R529 -> D-glucuronate + H+ + R529  (cytosol)
   Genes: 1005436.3.1951_56.peg or 1005436.3.1952_56.peg

139. Regorafenib-glucuronide beta-glucuronidase
   H2O + regorafenib-N-ß-glucuronide -> D-glucuronate + H+ + Regorafenib  (cytosol)
   Genes: 1005436.3.1951_56.peg or 1005436.3.1952_56.peg

140. Repaglinide Acyl-Beta-D-Glucuronide beta-glucuronidase
   H2O + Repaglinide Acyl-Beta-D-Glucuronide -> D-glucuronate + H+ + Repaglinide  (cytosol)
   Genes: 1005436.3.1951_56.peg or 1005436.3.1952_56.peg

141. SKF 104557 Carbamyl Glucuronide beta-glucuronidase
   H2O + SKF 104557 Carbamyl Glucuronide -> CO2 + D-glucuronate + H+ + SKF 104557 (N-Despropyl Ropinirole)  (cytosol)
   Genes: 1005436.3.1951_56.peg or 1005436.3.1952_56.peg

142. SKF 96990 Glucuronide beta-glucuronidase
   H2O + SKF 96990 Glucuronide -> D-glucuronate + SKF 96990  (cytosol)
   Genes: 1005436.3.1951_56.peg or 1005436.3.1952_56.peg

143. SKF 89124 Glucuronide beta-glucuronidase
   H2O + SKF 89124 Glucuronide -> D-glucuronate + Hydroxy Ropinirole  (cytosol)
   Genes: 1005436.3.1951_56.peg or 1005436.3.1952_56.peg

144. rosuvastatin-glucuronide beta-glucuronidase
   2 H2O + rosuvastatin-glucuronide -> 2 D-glucuronate + 2 H+ + rosuvastatin  (cytosol)
   Genes: 1005436.3.1951_56.peg or 1005436.3.1952_56.peg

145. R-6-Hydroxywarfarin Glucuronate beta-glucuronidase
   R-6-Hydroxywarfarin Glucuronate + H2O -> R-6-Hydroxywarfarin + D-glucuronate + 2 H+  (cytosol)
   Genes: 1005436.3.1951_56.peg or 1005436.3.1952_56.peg

146. R-7-Hydroxy Warfarin Glucuronate beta-glucuronidase
   R-7-Hydroxy Warfarin Glucuronate + H2O -> R-7-Hydroxywarfarin + D-glucuronate + 2 H+  (cytosol)
   Genes: 1005436.3.1951_56.peg or 1005436.3.1952_56.peg

147. R-8-Hydroxywarfarin Glucuronate beta-glucuronidase
   R-8-Hydroxywarfarin Glucuronate + H2O -> R-8-Hydroxywarfarin + D-glucuronate + 2 H+  (cytosol)
   Genes: 1005436.3.1951_56.peg or 1005436.3.1952_56.peg

148. SCH 488128 beta-glucuronidase
   H2O + SCH 488128 -> Ezetimibe + D-glucuronate  (cytosol)
   Genes: 1005436.3.1951_56.peg or 1005436.3.1952_56.peg

149. SCH 57871 Glucuronide beta-glucuronidase
   H2O + SCH 57871 Glucuronide -> D-glucuronate + SCH 57871  (cytosol)
   Genes: 1005436.3.1951_56.peg or 1005436.3.1952_56.peg

150. Selenate reductase (2-demethylmenaquinone), periplasmatic
   2-Demethylmenaquinol 8 [cytosol] + selenate [periplasm] -> 2-Demethylmenaquinone 8 [cytosol] + H2O [periplasm] + selenite [periplasm]

151. Selenate reductase (Menaquinol), periplasmatic
   Menaquinol 8 [cytosol] + selenate [periplasm] -> H2O [periplasm] + Menaquinone 8 [cytosol] + selenite [periplasm]

152. Nw 1689 Acyl Glucuronide beta-glucuronidase
   H2O + Nw 1689 Acyl Glucuronide -> D-glucuronate + H+ + Nw 1689 (N-Dealkylated Safinamide)  (cytosol)
   Genes: 1005436.3.1951_56.peg or 1005436.3.1952_56.peg

153. Sulfathiazole Glucuronide beta-glucuronidase
   H2O + Sulfathiazole Glucuronide -> D-glucuronate + Sulfathiazole  (cytosol)
   Genes: 1005436.3.1951_56.peg or 1005436.3.1952_56.peg

154. simvastatin-acyl-glucuronide beta-glucuronidase
   H2O + simvastatin-acyl-glucuronide -> D-glucuronate + H+ + simvastatin dihydroxy acid form  (cytosol)
   Genes: 1005436.3.1951_56.peg or 1005436.3.1952_56.peg

155. 2-Sulfamoylacetylphenol Glucuronide beta-glucuronidase
   H2O + 2-Sulfamoylacetylphenol Glucuronide -> D-glucuronate + H+ + 2-Sulfamoylacetylphenol  (cytosol)
   Genes: 1005436.3.1951_56.peg or 1005436.3.1952_56.peg

156. SN38 glucuronide beta-glucuronidase
   H2O + SN38 glucuronide -> D-glucuronate + H+ + SN-38  (cytosol)
   Genes: 1005436.3.1951_56.peg or 1005436.3.1952_56.peg

157. Sulfinpyrazone Glucuronide beta-glucuronidase
   H2O + Sulfinpyrazone Glucuronide -> D-glucuronate + Sulfinpyrazone  (cytosol)
   Genes: 1005436.3.1951_56.peg or 1005436.3.1952_56.peg

158. Sulfinpyrazone Sulfone Glucuronide beta-glucuronidase
   H2O + Sulfinpyrazone Sulfone Glucuronide -> D-glucuronate + Sulfinpyrazone Sulfone  (cytosol)
   Genes: 1005436.3.1951_56.peg or 1005436.3.1952_56.peg

159. Sitagliptin M3 (Ether Glucuronide Conjugate Of A Hydroxylated Derivative) beta-glucuronidase
   H2O + Sitagliptin M3 (Ether Glucuronide Conjugate Of A Hydroxylated Derivative) -> D-glucuronate + Sitagliptin  (cytosol)
   Genes: 1005436.3.1951_56.peg or 1005436.3.1952_56.peg

160. Sitagliptin M4 (N-Carbomyl Glucuronide Conjugate) beta-glucuronidase
   H2O + H+ + Sitagliptin M4 (N-Carbomyl Glucuronide Conjugate) -> CO2 + D-glucuronate + Sitagliptin  (cytosol)
   Genes: 1005436.3.1951_56.peg or 1005436.3.1952_56.peg

161. S-4-Hydroxywarfarin Glucuronate beta-glucuronidase
   S-4-Hydroxywarfarin Glucuronate + H2O -> S-4-Hydroxywarfarin + D-glucuronate + 2 H+  (cytosol)
   Genes: 1005436.3.1951_56.peg or 1005436.3.1952_56.peg

162. S-6-Hydroxywarfarin Glucuronate beta-glucuronidase
   S-6-Hydroxywarfarin Glucuronate + H2O -> S-6-Hydroxywarfarin + D-glucuronate + 2 H+  (cytosol)
   Genes: 1005436.3.1951_56.peg or 1005436.3.1952_56.peg

163. N-(2-Methyl-3-Chlorophenyl)-Anthranilic Acid beta-glucuronidase
   H2O + N-(2-Methyl-3-Chlorophenyl)-Anthranilic Acid -> D-glucuronate + H+ + Tolfenamic Acid  (cytosol)
   Genes: 1005436.3.1951_56.peg or 1005436.3.1952_56.peg

164. Troglitazone Glucuronide beta-glucuronidase
   H2O + Troglitazone Glucuronide -> D-glucuronate + Troglitazone  (cytosol)
   Genes: 1005436.3.1951_56.peg or 1005436.3.1952_56.peg

165. NAD(P) transhydrogenase, periplasmatic, EC 1.6.1.1
   2 H+ [periplasm] + NADH [cytosol] + NADP+ [cytosol] -> 2 H+ [cytosol] + NAD+ [cytosol] + NADPH [cytosol]

166. N-(2-Hydroxymethyl-3-Chlorophenyl)-Anthranilic Acid beta-glucuronidase
   H2O + N-(2-Hydroxymethyl-3-Chlorophenyl)-Anthranilic Acid -> D-glucuronate + H+ + Tolfenamic Acid 2  (cytosol)
   Genes: 1005436.3.1951_56.peg or 1005436.3.1952_56.peg

167. N-(2-Hydroxymethyl-3-Chloro-4-Hydroxyphenyl)-Anthranilic Acid beta-glucuronidase
   H2O + N-(2-Hydroxymethyl-3-Chloro-4-Hydroxyphenyl)-Anthranilic Acid -> D-glucuronate + H+ + Tolfenamic Acid 2A  (cytosol)
   Genes: 1005436.3.1951_56.peg or 1005436.3.1952_56.peg

168. N-(2-Formyl-3-Chlorophenyl) Anthranilic Acid beta-glucuronidase
   H2O + N-(2-Formyl-3-Chlorophenyl) Anthranilic Acid -> D-glucuronate + H+ + Tolfenamic Acid 3  (cytosol)
   Genes: 1005436.3.1951_56.peg or 1005436.3.1952_56.peg

169. Tolfenamic Acid M4A beta-glucuronidase
   H2O + Tolfenamic Acid M4A -> D-glucuronate + H+ + Tolfenamic Acid 1A  (cytosol)
   Genes: 1005436.3.1951_56.peg or 1005436.3.1952_56.peg

170. N-(2-Methyl-3- Chloro-4-Hydroxyphenyl)-Anthranilic Acid beta-glucuronidase
   H2O + N-(2-Methyl-3- Chloro-4-Hydroxyphenyl)-Anthranilic Acid -> D-glucuronate + H+ + Tolfenamic Acid 1A  (cytosol)
   Genes: 1005436.3.1951_56.peg or 1005436.3.1952_56.peg

171. Tolfenamic Acid M5A beta-glucuronidase
   H2O + Tolfenamic Acid M5A -> D-glucuronate + Tolfenamic Acid 1B  (cytosol)
   Genes: 1005436.3.1951_56.peg or 1005436.3.1952_56.peg

172. Tolfenamic Acid M5B beta-glucuronidase
   H2O + Tolfenamic Acid M5B -> D-glucuronate + N-(2-Methyl-3-Chloro-5-Hydroxyphenyl)-Anthranilic Acid  (cytosol)
   Genes: 1005436.3.1951_56.peg or 1005436.3.1952_56.peg

173. N-(2-Methyl-3-Chloro-5-Hydroxyphenyl)-Anthranilic Acid beta-glucuronidase
   H2O + N-(2-Methyl-3-Chloro-5-Hydroxyphenyl)-Anthranilic Acid -> D-glucuronate + H+ + Tolfenamic Acid 1B  (cytosol)
   Genes: 1005436.3.1951_56.peg or 1005436.3.1952_56.peg

174. N-(2-Carboxy-3-Chlorophenyl)-Anthranilic Acid beta-glucuronidase
   H2O + N-(2-Carboxy-3-Chlorophenyl)-Anthranilic Acid -> D-glucuronate + H+ + Tolfenamic Acid 4  (cytosol)
   Genes: 1005436.3.1951_56.peg or 1005436.3.1952_56.peg

175. N-(2-Methyl-3-Chloro-4-Metoxyphenyl)-Anthranilic Acid beta-glucuronidase
   H2O + N-(2-Methyl-3-Chloro-4-Metoxyphenyl)-Anthranilic Acid -> D-glucuronate + H+ + Tolfenamic Acid 1X  (cytosol)
   Genes: 1005436.3.1951_56.peg or 1005436.3.1952_56.peg

176. Telmisartan Glucuronide beta-glucuronidase
   H2O + Telmisartan Glucuronide -> D-glucuronate + H+ + Telmisartan  (cytosol)
   Genes: 1005436.3.1951_56.peg or 1005436.3.1952_56.peg

177. Tolcapone N-Acetyl Amino Glucuronide beta-glucuronidase
   H2O + Tolcapone N-Acetyl Amino Glucuronide -> D-glucuronate + Tolcapone N-Acetyl Amino Metabolite  (cytosol)
   Genes: 1005436.3.1951_56.peg or 1005436.3.1952_56.peg

178. Tolcapone Amine Glucuronide beta-glucuronidase
   H2O + Tolcapone Amine Glucuronide -> D-glucuronate + Tolcapone Amine Derivative  (cytosol)
   Genes: 1005436.3.1951_56.peg or 1005436.3.1952_56.peg

179. Tolcapone 3-Beta-D-Glucuronide beta-glucuronidase
   H2O + Tolcapone 3-Beta-D-Glucuronide -> D-glucuronate + Tolcapone  (cytosol)
   Genes: 1005436.3.1951_56.peg or 1005436.3.1952_56.peg

180. Tempol 1-O-Glucuronide And 4-O-Glucoside beta-glucuronidase
   H2O + Tempol 1-O-Glucuronide And 4-O-Glucoside -> D-glucuronate + H+ + Tempol 4-O-Glucoside  (cytosol)
   Genes: 1005436.3.1951_56.peg or 1005436.3.1952_56.peg

181. Tempol 4-O-Glucuronide beta-glucuronidase
   H2O + Tempol 4-O-Glucuronide -> D-glucuronate + H+ + Tempol Hydroxylamine  (cytosol)
   Genes: 1005436.3.1951_56.peg or 1005436.3.1952_56.peg

182. thiomethyl-sulphoxide-acetaminophen-glucuronide beta-glucuronidase
   H2O + thiomethyl-sulphoxide-acetaminophen-glucuronide -> D-glucuronate + thiomethyl-sulphoxide-conjugate-acetaminophen  (cytosol)
   Genes: 1005436.3.1951_56.peg or 1005436.3.1952_56.peg

183. Eltrombopag M3 (Glucuronide Conjugate) beta-glucuronidase
   2 S-Adenosyl-L-homocysteine + Eltrombopag M3 (Glucuronide Conjugate) + 4 H+ + 2 NADH -> 2 S-Adenosyl-L-methionine + D-glucuronate + 2 NAD+ + Sb-611855 (Intermediate Of M3)  (cytosol)
   Genes: 1005436.3.1951_56.peg or 1005436.3.1952_56.peg

184. glucuronide-conjugate of 3-methoxy-acetaminophen beta-glucuronidase
   S-Adenosyl-L-methionine + glucuronide-conjugate of 3-methoxy-acetaminophen + H2O -> 3-methoxy-acetaminophen + S-Adenosyl-L-homocysteine + D-glucuronate + H+  (cytosol)
   Genes: 1005436.3.1951_56.peg or 1005436.3.1952_56.peg

Subsystem: Drug metabolism